Klebsiella_pneumoniae_subsp._pneumoniae_HS11286_Metacyc (JunGeng/Microbiota-D3): sucrose degradation III (sucrose invertase)
Organism: Klebsiella pneumoniae subsp. pneumoniae HS11286
3 reactions and 8 genes.

reaction | equation | compartment | EC | gene rule | PMID
glucokinase;alpha-D-glucopyranose 6-kinase;ATP:D-glucose 6-phosphotransferase;hexokinase | ATP + D-Glucose → ADP + D-glucose-6-phosphate + H+ | system | 2.7.1.1, 2.7.1.2 | KPHS_15300 or KPHS_24850 or KPHS_38100 or KPHS_39450 | -
phosphohexose isomerase;phosphoglucose isomerase;glucose-6-phosphate isomerase;Glucose-6-phosphate isomerase;glucose 6-phosphate isomerase | D-glucose-6-phosphate ⇌ beta-D-fructofuranose 6-phosphate | system | 5.3.1.9 | KPHS_02470 | -
fructokinase;ATP:D-fructose 6-phosphotransferase;manno(fructo)kinase | ATP + beta-D-fructofuranose → ADP + beta-D-fructofuranose 6-phosphate + H+ | system | 2.7.1.4 | KPHS_10750 or KPHS_13270 or KPHS_41510 | -